AGORA 1.03 Streptococcus pyogenes MGAS9429, a genome-scale metabolic model of Streptococcus pyogenes MGAS9429: subsystems with one or two reactions

Benzoate degradation
- 2-Hydroxymuconate ⇌ 4-Oxalocrotonate in the cytosol. 4-oxalocrotonate tautomerase, encoded by g.1107.peg.1026.

Ascorbate and aldarate metabolism
- L-ascorbate-6-phosphate + H2O → 3-keto-L-gulonate-6-phosphate + H+ in the cytosol. L-ascorbate 6-phosphate lactonase (EC 3.1.1, 3.1.1.-), encoded by g.1107.peg.33.
- D-Galactarate → 5-Dehydro-4-deoxy-D-glucarate + H2O in the cytosol. galactarate dehydratase (EC 4.2.1.42), encoded by g.1107.peg.1861.

Biotin metabolism
- Holocarboxylase (biotin covalent bound to Lys residue of apoC) + ATP + Bicarbonate → ADP + Carboxybiotin-carboxyl-carrier protein + H+ + phosphate in the cytosol. biotin-carboxyl-carrier-protein:carbon-dioxide ligase (ADP-forming), encoded by unknown gene and g.1107.peg.972 and g.1107.peg.535 and g.1107.peg.651.

Heme synthesis
- Coproporphyrinogen III + 2 H+ + O2 → 2 CO2 + 2 H2O + Protoporphyrinogen IX in the cytosol. Coproporphyrinogen Oxidase (O2 Required) (EC 1.3.3.3), encoded by g.1107.peg.1039.

Nucleotide sugar metabolism
- dTTP + D-Glucose 1-phosphate + H+ → dTDP-glucose(2-) + Diphosphate in the cytosol. Glucose-1-Phosphate Thymidylyltransferase (EC 2.7.7.24), encoded by g.1107.peg.1639.
- dTDP-glucose(2-) → dTDP-4-dehydro-6-deoxy-alpha-D-glucose(2-) + H2O in the cytosol. DTDPglucose 4, 6-Dehydratase (EC 4.2.1.46), encoded by g.1107.peg.1861.

Urea cycle
- L-Glutamate 5-semialdehyde → 1-Pyrroline-5-carboxylate + H2O + H+ in the cytosol. L-Glutamate 5-Semialdehyde Dehydratase (Spontaneous), encoded by unknown gene.
- Carbamoyl phosphate + Ornithine ⇌ L-citrulline + H+ + phosphate in the cytosol. ornithine carbamoyltransferase (EC 2.1.3.3), encoded by g.1107.peg.969.

tRNA Charging
- ATP + L-glutamate(1-) + tRNA (Glu) → AMP + L-Glutamyl-tRNA(Glu) + Diphosphate in the cytosol. Glutamyl-tRNA synthetase (EC 6.1.1, 6.1.1.17, 6.1.1.24), encoded by g.1107.peg.1343.

Glyoxylate and dicarboxylate metabolism
- ATP + D-glycerate → D-Glycerate 2-phosphate + ADP + H+ in the cytosol. Glycerate Kinase (EC 2.7.1.165, 2.7.1.31), encoded by g.1107.peg.955.

Lipopolysaccharide biosynthesis
- CTP + 3-Deoxy-D-manno-2-octulosonate → CMP-3-deoxy-D-manno-octulosonate + Diphosphate in the cytosol. 3-deoxy-manno-octulosonate cytidylyltransferase (EC 2.7.7.38), encoded by g.1107.peg.409.
- dTDP-4-dehydro-6-deoxy-L-mannose(2-) + H+ + NADPH ⇌ dTDP-L-rhamnose + NADP+ in the cytosol. dTDP-4-dehydrorhamnose reductase, reversible, encoded by g.1107.peg.1565 or g.1107.peg.1565.

O-Glycan degradation
- GT1b + H2O → N-acetylneuraminate + GD1b in the cytosol. Sialidase, Cytosol (Neu2), encoded by g.1107.peg.192 or g.1107.peg.576.

Nitrogen metabolism
- H+ + NADPH + Nitrate → H2O + NADP+ + Nitrite in the cytosol. nitrate reductase NADPH, encoded by g.1107.peg.1811.

Unassigned
- H+ + Oxaloacetate → CO2 + pyruvate in the cytosol. Oxaloacetate Decarboxylase (EC 1.1.1.38, 1.1.1.40, 4.1.1.3), encoded by g.1107.peg.285 or g.1107.peg.1501.
- ATP + D-glycerate → 3-Phospho-D-glycerate + ADP + H+ in the cytosol. ATP:(R)-Glycerate 3-Phosphotransferase Ec:2.7.1.31, encoded by g.1107.peg.410 or g.1107.peg.955.

Oxidative phosphorylation
- H2O + Diphosphate → H+ + 2 phosphate in the cytosol. Inorganic Diphosphatase (EC 3.6.1.1), encoded by g.1107.peg.1480.

Plant polysaccharide degradation
- H2O + Raffinose → D-Fructose + Melibiose in the cytosol. raffinose hydrolyzing enzyme (EC 3.2.1.26), encoded by g.1107.peg.520.
- H2O + Sucrose → D-Fructose + D-glucose in the cytosol. sucrose hydrolyzing enzyme (EC 2.4.1.10, 2.4.1.4, 2.4.1.9), encoded by g.1107.peg.187.

Vitamin A metabolism
- NAD+ + All-trans-Retinol ⇌ H+ + NADH + All-trans-Retinal in the cytosol. Retinol Dehydrogenase (All-Trans) (EC 1.1.1.1, 1.1.1.105), encoded by g.1107.peg.1563 or g.1107.peg.1279.

Lipoate metabolism
- ATP + Lipoate ⇌ lipoyl-AMP(1-) + Diphosphate in the cytosol. RE1944 (EC 2.7.7.63, 6.3.1.20), encoded by g.1107.peg.497 or g.1107.peg.1111.

ROS detoxification
- 2 H+ + 2 superoxide → Hydrogen peroxide + O2 in the cytosol. Superoxide Dismutase (EC 1.15.1.1), encoded by g.1107.peg.767.
- Hydrogen peroxide + Reduced thioredoxin → 2 H2O + Oxidized thioredoxin in the cytosol. hydrogen peroxide reductase (thioredoxin) (EC 1.11.1.15, 1.11.1.16), encoded by g.1107.peg.341.

Others
- H2O + Peptide-L-methionine + Oxidized thioredoxin ⇌ Peptide-L-methionine (R)-S-oxide + Reduced thioredoxin in the cytosol. Peptide-methionine thioredoxin-disulfide S-oxidoreductase, encoded by g.1107.peg.1672 or g.1107.peg.401.

Sulfur metabolism
- H+ + NADPH + Oxidized thioredoxin ⇌ NADP+ + Reduced thioredoxin in the cytosol. Thioredoxin reductase (EC 1.8.1.9), encoded by g.1107.peg.1558 or g.1107.peg.329.
- 2 Reduced glutathione + thiosulfate(2-) ⇌ Oxidized glutathione + Hydrogen sulfide + Sulfite in the cytosol. Thiosulfate thiol sulfurtransferase, encoded by g.1107.peg.1344.

CoA catabolism
- N-[(R)-pantothenoyl]-L-cysteinate + ATP ⇌ N-((R)-4-Phosphopantothenoyl)-L-cysteine + ADP + H+ in the cytosol. ATP:Pantothenate 4-Phosphotransferase (EC 2.7.1.33), encoded by g.1107.peg.490.

Bile acid synthesis
- NAD+ + 5beta-cholestane-3alpha,7alpha,26-triol ⇌ H+ + NADH + 3alpha,7alpha-dihydroxy-5beta-cholestan-26-al in the cytosol. Alcohol Dehydrogenase Bile Acid Biosynthesis, encoded by g.1107.peg.1279 or g.1107.peg.1563.